Lactobacillus crispatus strain UMNLC13 (Tjmoutinho/Lactobacillus): Glycerophospholipid metabolism
Organism: Lactobacillus crispatus
8 reactions and 8 genes.
The model file names no subsystems; reactions are grouped by the subsystem or pathway that their identifiers have in BiGG, VMH, KEGG or MetaCyc, so a group may be only a fragment of its pathway.

1. sn-Glycero-3-phosphocholine glycerophosphohydrolase, EC 3.1.4.2, 3.1.4.46
   H2O + Glycerophosphocholine → H+ + Glycerol-3-phosphate + Choline  (cytosol)
   Genes: 47770__SBML_DOTMSBML_DOT__peg_._1881 or 47770__SBML_DOTMSBML_DOT__peg_._2039 or 47770__SBML_DOTMSBML_DOT__peg_._269

2. sn-Glycerol-3-phosphate:NADP+ 2-oxidoreductase, EC 1.1.1.94
   NADP + Glycerol-3-phosphate ⇌ NADPH + H+ + Glycerone-phosphate  (cytosol)
   Genes: 47770__SBML_DOTMSBML_DOT__peg_._1635 or 47770__SBML_DOTMSBML_DOT__peg_._1635

3. sn-Glycerol-3-phosphate:NAD+ 2-oxidoreductase, EC 1.1.1.8, 1.1.1.94
   NAD + Glycerol-3-phosphate ⇌ NADH + H+ + Glycerone-phosphate  (cytosol)
   Genes: 47770__SBML_DOTMSBML_DOT__peg_._1635 or 47770__SBML_DOTMSBML_DOT__peg_._1635

4. sn-Glycero-3-phosphoethanolamine glycerophosphohydrolase, EC 3.1.4.2, 3.1.4.46
   H2O + Glycerophosphoethanolamine ⇌ H+ + Glycerol-3-phosphate + Aminoethanol  (cytosol)
   Genes: 47770__SBML_DOTMSBML_DOT__peg_._1881 or 47770__SBML_DOTMSBML_DOT__peg_._2039 or 47770__SBML_DOTMSBML_DOT__peg_._269

5. CTP:sn-glycerol-3-phosphate cytidylyltransferase, EC 2.7.7.39
   CTP + Glycerol-3-phosphate ⇌ PPi + CDPglycerol  (cytosol)
   Genes: 47770__SBML_DOTMSBML_DOT__peg_._1315

6. ethanolamine ammonia-lyase (acetaldehyde-forming), EC 4.3.1.7
   Aminoethanol ⇌ NH3 + Acetaldehyde  (cytosol)
   Genes: 47770__SBML_DOTMSBML_DOT__peg_._1870

7. ATP:choline phosphotransferase, EC 2.7.1.32
   ATP + Choline ⇌ ADP + H+ + Phosphocholine  (cytosol)
   Genes: 47770__SBML_DOTMSBML_DOT__peg_._1653

8. CTP:ethanolamine-phosphate cytidylyltransferase, EC 2.7.7.14
   CTP + Phosphoethanolamine ⇌ PPi + CDPethanolamine  (cytosol)
   Genes: 47770__SBML_DOTMSBML_DOT__peg_._1001